Pathway: Biosynthesis of nucleotide sugars - Mycoplasmopsis verecunda
KEGG pathway mver01250
Organism: Mycoplasmopsis verecunda (Prokaryotes > Bacteria > Mycoplasmatota > Mycoplasmopsis)
Projected from a reference pathway through KEGG orthologs, so not all of it need apply to this organism.
Class: Pathway map

[Reactions]
alpha-D-Glucose 6-phosphate <=> D-Fructose 6-phosphate (R13199, EC 5.3.1.9). Catalysed by glucose-6-phosphate isomerase: SAM46_02720.
